One subsystem of L_lactis_NZ9000 (DriesClose/Validation-PaRMMoSaHN), a genome-scale metabolic model of an organism or community that the file does not name: 27 reactions and 10 genes.

1. D-Fructose-1,6-bisphosphate 1-phosphohydrolase, EC 3.1.3.11
   H2O + D-fructose-1,6-bisphosphate -> Phosphate + D-fructose-6-phosphate  (cytosol)
   Genes: KDHFCO_01395

2. D-Fructose 6-phosphate:D-glyceraldehyde-3-phosphate glycolaldehyde transferase, EC 2.2.1.1
   D-fructose-6-phosphate + Glyceraldehyde3-phosphate <-> D-Xylulose5-phosphate + D-Erythrose4-phosphate  (cytosol)
   Genes: KDHFCO_04545

3. D-Xylulose-5-phosphate:formaldehyde glycolaldehydetransferase, EC 2.2.1.3
   D-Xylulose5-phosphate + Formaldehyde -> Glycerone + Glyceraldehyde3-phosphate  (cytosol)
   Genes: KDHFCO_04545

4. D-glyceraldehyde-3-phosphate aldose-ketose-isomerase, EC 5.3.1.1
   Glyceraldehyde3-phosphate <-> Glycerone-phosphate  (cytosol)
   Genes: KDHFCO_07435

5. D-fructose-1,6-bisphosphate D-glyceraldehyde-3-phosphate-lyase (glycerone-phosphate-forming), EC 4.1.2.13, 4.1.2.7
   D-fructose-1,6-bisphosphate <-> Glycerone-phosphate + Glyceraldehyde3-phosphate  (cytosol)
   Genes: KDHFCO_11230

6. Sedoheptulose 1,7-bisphosphate D-glyceraldehyde-3-phosphate-lyase, EC 4.1.2.13, 4.1.2.7
   Sedoheptulose 1,7-bisphosphate <-> Glycerone-phosphate + D-Erythrose4-phosphate  (cytosol)
   Genes: KDHFCO_11230

7. D-Fructose 1-phosphate D-glyceraldehyde-3-phosphate-lyase, EC 4.1.2.13, 4.1.2.7
   D-fructose-1-phosphate <-> Glycerone-phosphate + D-Glyceraldehyde  (cytosol)
   Genes: KDHFCO_11230

8. beta-D-fructose-1,6-bisphosphate D-glyceraldehyde-3-phosphate-lyase (glycerone-phosphate-forming), EC 4.1.2.13, 4.1.2.7
   1,6-di-O-phosphonato-beta-D-fructofuranose <-> Glycerone-phosphate + Glyceraldehyde3-phosphate  (cytosol)
   Genes: KDHFCO_11230

9. D-Glyceraldehyde-3-phosphate:NAD+ oxidoreductase(phosphorylating), EC 1.2.1.12
   Phosphate + NAD + Glyceraldehyde3-phosphate <-> H+ + NADH + 1,3-Bisphospho-D-glycerate  (cytosol)
   Genes: KDHFCO_02840 or KDHFCO_13210

10. ATP:3-phospho-D-glycerate 1-phosphotransferase, EC 2.7.2.3
   3-Phosphoglycerate + ATP <-> ADP + 1,3-Bisphospho-D-glycerate  (cytosol)
   Genes: KDHFCO_01325

11. Sedoheptulose-7-phosphate:D-glyceraldehyde-3-phosphate glycolaldehyde transferase, EC 2.2.1.1
   Glyceraldehyde3-phosphate + Sedoheptulose7-phosphate <-> ribose-5-phosphate + D-Xylulose5-phosphate  (cytosol)
   Genes: KDHFCO_04545

12. D-ribose-5-phosphate aldose-ketose-isomerase, EC 5.3.1.6
   ribose-5-phosphate <-> D-Ribulose5-phosphate  (cytosol)
   Genes: KDHFCO_13065

13. D-Ribulose-5-phosphate 3-epimerase, EC 5.1.3.1
   D-Ribulose5-phosphate <-> D-Xylulose5-phosphate  (cytosol)
   Genes: KDHFCO_05000 or KDHFCO_11400

14. D-xylulose-5-phosphate:thiamin diphosphate glycolaldehydetransferase, EC 2.2.1.1
   TPP + D-Xylulose5-phosphate <-> Glyceraldehyde3-phosphate + 2-(1,2-Dihydroxyethyl)-TPP  (cytosol)
   Genes: KDHFCO_04545

15. sedoheptulose-7-phosphate:D-glyceraldehyde-3-phosphate glyceronetransferase, EC 2.2.1.2
   Glyceraldehyde3-phosphate + Sedoheptulose7-phosphate <-> D-fructose-6-phosphate + D-Erythrose4-phosphate  (cytosol)

16. beta-D-Fructose 6-phosphate:D-glyceraldehyde-3-phosphate glycolaldehyde transferase, EC 2.2.1.1
   Glyceraldehyde3-phosphate + 6-O-phosphonato-beta-D-fructofuranose <-> D-Xylulose5-phosphate + D-Erythrose4-phosphate  (cytosol)
   Genes: KDHFCO_04545

17. Sedoheptulose-7-phosphate:D-glyceraldehyde-3-phosphate glycolaldehyde transferase, EC 2.2.1.1
   Glyceraldehyde3-phosphate + Sedoheptulose7-phosphate <-> D-Xylulose5-phosphate + alpha-D-Ribose 5-phosphate  (cytosol)
   Genes: KDHFCO_04545

18. D-ribose-5-phosphate aldose-ketose-isomerase, EC 5.3.1.6
   alpha-D-Ribose 5-phosphate <-> D-Ribulose5-phosphate  (cytosol)
   Genes: KDHFCO_13065

19. sedoheptulose-7-phosphate:D-glyceraldehyde-3-phosphate glycolaldehydetransferase, EC 2.2.1.1
   Aminofructose 6-phosphate + alpha-D-Ribose 5-phosphate <-> Sedoheptulose7-phosphate + Iminoerythrose 4-phosphate  (cytosol)
   Genes: KDHFCO_04545

20. sedoheptulose-7-phosphate:D-glyceraldehyde-3-phosphate glycolaldehydetransferase, EC 2.2.1.1
   ribose-5-phosphate + Aminofructose 6-phosphate <-> Sedoheptulose7-phosphate + Iminoerythrose 4-phosphate  (cytosol)
   Genes: KDHFCO_04545

21. D-Sedoheptulose-7-phosphate:thiamin diphosphate glycolaldehydetransferase, EC 2.2.1.1
   TPP + Sedoheptulose7-phosphate <-> ribose-5-phosphate + 2-(1,2-Dihydroxyethyl)-TPP  (cytosol)
   Genes: KDHFCO_04545

22. alpha,beta-Dihydroxyethyl-TPP:formaldehyde glycolaldehydetransferase, EC 2.2.1.3
   Formaldehyde + 2-(1,2-Dihydroxyethyl)-TPP -> TPP + Glycerone  (cytosol)
   Genes: KDHFCO_04545

23. D-Sedoheptulose-7-phosphate:thiamin diphosphate glycolaldehydetransferase, EC 2.2.1.1
   TPP + Sedoheptulose7-phosphate <-> 2-(1,2-Dihydroxyethyl)-TPP + alpha-D-Ribose 5-phosphate  (cytosol)
   Genes: KDHFCO_04545

24. ATP:glycerone phosphotransferase, EC 2.7.1.29
   ATP + Glycerone -> H+ + ADP + Glycerone-phosphate  (cytosol)

25. beta-D-Fructose 1,6-bisphosphate 1-phosphohydrolase, EC 3.1.3.11
   H2O + 1,6-di-O-phosphonato-beta-D-fructofuranose -> Phosphate + 6-O-phosphonato-beta-D-fructofuranose  (cytosol)
   Genes: KDHFCO_01395

26. Fructose-bisphosphatase, EC 3.1.3.11
   H2O + 1,6-di-O-phosphonato-beta-D-fructofuranose -> Phosphate + D-fructose-6-phosphate  (cytosol)
   Genes: KDHFCO_01395

27. Ribulose Phosphate 3 Epimerase, EC 5.1.3.1
   L-ribulose-5-phosphate <-> L-Xylulose 5-phosphate  (cytosol)
   Genes: KDHFCO_05000 or KDHFCO_11400

Subsystem: formaldehyde assimilation III (dihydroxyacetone cycle)